Pathway: Citrate cycle (TCA cycle) - Gordonia sp. SMJS1
KEGG pathway gos00020
Organism: Gordonia sp. SMJS1 (Prokaryotes > Bacteria > Actinomycetota > Gordonia)
Genes are placed on KEGG's reference pathway by orthology. The organism may not use every step.
Class: Metabolism > Carbohydrate metabolism

The citrate cycle (TCA cycle, Krebs cycle) is an important aerobic pathway for the final steps of the oxidation of carbohydrates and fatty acids. The cycle starts with acetyl-CoA, the activated form of acetate, derived from glycolysis and pyruvate oxidation for carbohydrates and from beta oxidation of fatty acids. The two-carbon acetyl group in acetyl-CoA is transferred to the four-carbon compound of oxaloacetate to form the six-carbon compound of citrate. In a series of reactions two carbons in citrate are oxidized to CO2 and the reaction pathway supplies NADH for use in the oxidative phosphorylation and other metabolic processes. The pathway also supplies important precursor metabolites including 2-oxoglutarate. At the end of the cycle the remaining four-carbon part is transformed back to oxaloacetate. According to the genome sequence data, many organisms seem to lack genes for the full cycle, but contain genes for specific segments.

Citrate cycle (TCA cycle, Krebs cycle) (module M00009, complete in this genome):
1) Acetyl-CoA + Oxaloacetate <=> Citrate. Citrate + CoA <=> Acetyl-CoA + H2O + Oxaloacetate (R00351, EC 2.3.3.1). Catalysed by citrate synthase: QAD21_06080, QAD21_06140.
2) Citrate <=> Isocitrate. Citrate <=> cis-Aconitate + H2O (R01325, EC 4.2.1.3). Catalysed by aconitate hydratase A / 2-methylisocitrate dehydratase: QAD21_11595, acnA (QAD21_23520). Then: Isocitrate <=> cis-Aconitate + H2O (R01900, EC 4.2.1.3). Catalysed by aconitate hydratase A / 2-methylisocitrate dehydratase: QAD21_11595, acnA. Alternatively: Citrate <=> Isocitrate (R01324, EC 4.2.1.3). Catalysed by aconitate hydratase A / 2-methylisocitrate dehydratase: QAD21_11595, acnA.
3) Isocitrate => 2-Oxoglutarate. Isocitrate + NADP+ <=> Oxalosuccinate + NADPH + H+ (R01899, EC 1.1.1.42). Catalysed by isocitrate dehydrogenase: QAD21_19995. Then: Oxalosuccinate <=> 2-Oxoglutarate + CO2 (R00268, EC 1.1.1.42). Catalysed by isocitrate dehydrogenase: QAD21_19995. Alternatively: Isocitrate + NADP+ <=> 2-Oxoglutarate + CO2 + NADPH + H+ (R00267, EC 1.1.1.42). Catalysed by isocitrate dehydrogenase: QAD21_19995.
4) 2-Oxoglutarate + Enzyme N6-(lipoyl)lysine => [Dihydrolipoyllysine-residue succinyltransferase] S-succinyldihydrolipoyllysine. 2-Oxoglutarate + Thiamin diphosphate <=> 3-Carboxy-1-hydroxypropyl-ThPP + CO2 (R00621, EC 1.2.4.2). Catalysed by multifunctional 2-oxoglutarate metabolism enzyme: QAD21_09105. Then: 3-Carboxy-1-hydroxypropyl-ThPP + Enzyme N6-(lipoyl)lysine <=> [Dihydrolipoyllysine-residue succinyltransferase] S-succinyldihydrolipoyllysine + Thiamin diphosphate (R03316, EC 1.2.4.2). Catalysed by multifunctional 2-oxoglutarate metabolism enzyme: QAD21_09105. Alternatively: 2-Oxoglutarate + Enzyme N6-(lipoyl)lysine <=> [Dihydrolipoyllysine-residue succinyltransferase] S-succinyldihydrolipoyllysine + CO2 (R01700, EC 1.2.4.2). Catalysed by multifunctional 2-oxoglutarate metabolism enzyme: QAD21_09105.
5) [Dihydrolipoyllysine-residue succinyltransferase] S-succinyldihydrolipoyllysine <=> Succinyl-CoA + Enzyme N6-(dihydrolipoyl)lysine. Succinyl-CoA + Enzyme N6-(dihydrolipoyl)lysine <=> CoA + [Dihydrolipoyllysine-residue succinyltransferase] S-succinyldihydrolipoyllysine (R02570, EC 2.3.1.61). Catalysed by multifunctional 2-oxoglutarate metabolism enzyme: QAD21_09105.
6) Enzyme N6-(dihydrolipoyl)lysine <=> Enzyme N6-(lipoyl)lysine. Enzyme N6-(dihydrolipoyl)lysine + NAD+ <=> Enzyme N6-(lipoyl)lysine + NADH + H+ (R07618, EC 1.8.1.4). Catalysed by dihydrolipoyl dehydrogenase: lpdA (QAD21_03375), lpdA (QAD21_22880).
7) Succinyl-CoA <=> Succinate. ATP + Succinate + CoA <=> ADP + Orthophosphate + Succinyl-CoA (R00405, EC 6.2.1.5). Catalysed by succinyl-CoA synthetase alpha subunit: sucD (QAD21_06495); succinyl-CoA synthetase beta subunit: sucC (QAD21_06490).
8) Succinate <=> Fumarate. Quinone + Succinate <=> Hydroquinone + Fumarate (R02164, EC 1.3.5.1). Catalysed by succinate dehydrogenase flavoprotein subunit: sdhA (QAD21_08365), QAD21_14490; succinate dehydrogenase iron-sulfur subunit: QAD21_08360, QAD21_14485; succinate dehydrogenase cytochrome b subunit: sdhC (QAD21_08375); succinate dehydrogenase membrane anchor subunit: QAD21_08370.
9) Fumarate <=> (S)-Malate. (S)-Malate <=> Fumarate + H2O (R01082, EC 4.2.1.2). Catalysed by fumarate hydratase, class I: QAD21_07965; fumarate hydratase, class II: QAD21_07960.
10) (S)-Malate => Oxaloacetate. (S)-Malate + NAD+ <=> Oxaloacetate + NADH + H+ (R00342, EC 1.1.1.37). Catalysed by malate dehydrogenase: QAD21_13885. Alternatively: (S)-Malate + Quinone <=> Oxaloacetate + Hydroquinone (R00361, EC 1.1.5.4). Catalysed by malate dehydrogenase (quinone): mqo (QAD21_10260).

Pyruvate oxidation, pyruvate => acetyl-CoA (module M00307, complete in this genome):
1) Pyruvate + Thiamin diphosphate => 2-(alpha-Hydroxyethyl)thiamine diphosphate. Pyruvate + Thiamin diphosphate <=> 2-(alpha-Hydroxyethyl)thiamine diphosphate + CO2 (R00014, EC 1.2.4.1). Catalysed by pyruvate dehydrogenase E1 component: aceE (QAD21_15630).
2) 2-(alpha-Hydroxyethyl)thiamine diphosphate + Enzyme N6-(lipoyl)lysine <=> [Dihydrolipoyllysine-residue acetyltransferase] S-acetyldihydrolipoyllysine + Thiamin diphosphate (R03270, EC 1.2.4.1). Catalysed by pyruvate dehydrogenase E1 component: aceE.
3) [Dihydrolipoyllysine-residue acetyltransferase] S-acetyldihydrolipoyllysine <=> Acetyl-CoA + Enzyme N6-(dihydrolipoyl)lysine. Acetyl-CoA + Enzyme N6-(dihydrolipoyl)lysine <=> CoA + [Dihydrolipoyllysine-residue acetyltransferase] S-acetyldihydrolipoyllysine (R02569, EC 2.3.1.12). Catalysed by pyruvate dehydrogenase E2 component (dihydrolipoyllysine-residue acetyltransferase): sucB (QAD21_15290).
- Alternative to steps 1-3: Pyruvate => Acetyl-CoA. Pyruvate + CoA + NAD+ <=> Acetyl-CoA + CO2 + NADH + H+ (R00209, EC 1.2.1.104). Catalysed by pyruvate dehydrogenase E1 component: aceE; dihydrolipoyl dehydrogenase: lpdA; pyruvate dehydrogenase E2 component (dihydrolipoyllysine-residue acetyltransferase): sucB.
4) Enzyme N6-(dihydrolipoyl)lysine <=> Enzyme N6-(lipoyl)lysine. Reaction R07618 (lpdA), as in step 6 of module M00009.

Further reactions:
- Oxaloacetate => Phosphoenolpyruvate. GTP + Oxaloacetate <=> GDP + Phosphoenolpyruvate + CO2 (R00431, EC 4.1.1.32). Catalysed by phosphoenolpyruvate carboxykinase (GTP): QAD21_21880.
- Oxaloacetate => Phosphoenolpyruvate. ITP + Oxaloacetate <=> IDP + Phosphoenolpyruvate + CO2 (R00726, EC 4.1.1.32). Catalysed by phosphoenolpyruvate carboxykinase (GTP): QAD21_21880.
- Pyruvate => Oxaloacetate. ATP + Pyruvate + HCO3- <=> ADP + Orthophosphate + Oxaloacetate (R00344, EC 6.4.1.1). Catalysed by pyruvate carboxylase: QAD21_08555, QAD21_22850.

Compounds on the reference map, across all species:
Pyruvate; Acetyl-CoA; 2-Oxoglutarate; Oxaloacetate; Succinate; Thiamin diphosphate; Phosphoenolpyruvate; Succinyl-CoA; Fumarate; (S)-Malate; Citrate; Isocitrate; cis-Aconitate; 2-(alpha-Hydroxyethyl)thiamine diphosphate; Oxalosuccinate; 3-Carboxy-1-hydroxypropyl-ThPP; Enzyme N6-(lipoyl)lysine; Enzyme N6-(dihydrolipoyl)lysine; [Dihydrolipoyllysine-residue succinyltransferase] S-succinyldihydrolipoyllysine; [Dihydrolipoyllysine-residue acetyltransferase] S-acetyldihydrolipoyllysine

Modules complete in this genome:
- Citrate cycle, first carbon oxidation, oxaloacetate => 2-oxoglutarate (M00010)
- Citrate cycle, second carbon oxidation, 2-oxoglutarate => oxaloacetate (M00011)
- Citrate cycle (TCA cycle, Krebs cycle) (M00009)
- Pyruvate oxidation, pyruvate => acetyl-CoA (M00307)

Related pathways:
- Glycolysis / Gluconeogenesis; Ascorbate and aldarate metabolism; Fatty acid biosynthesis; Fatty acid degradation; Oxidative phosphorylation; Arginine biosynthesis; Alanine, aspartate and glutamate metabolism; Valine, leucine and isoleucine degradation; Tyrosine metabolism; D-Amino acid metabolism; Glyoxylate and dicarboxylate metabolism
